AGORA2 Escherichia coli P0305260 11: Pentose phosphate pathway
Organism: Escherichia coli P0305260 11
26 reactions and 20 genes.

reaction | equation | compartment | EC | gene rule | PMID
5-dehydro-D-gluconate reductase | 5-Dehydro-D-gluconate + proton + Nicotinamide adenine dinucleotide phosphate - reduced ⇌ D-gluconate + Nicotinamide adenine dinucleotide phosphate | cytosol | 1.1.1.69 | - | -
gluconokinase | ATP + D-gluconate → 6-Phospho-D-gluconate + ADP + proton | cytosol | 2.7.1.12 | ECP030526011_RS18475 | -
6-phosphogluconate dehydratase | 6-Phospho-D-gluconate → 2-Dehydro-3-deoxy-D-gluconate 6-phosphate + Water | cytosol | 4.2.1.12 | 1116085.3.1961_2.peg | -
2-dehydro-3-deoxy-phosphogluconate aldolase | 2-Dehydro-3-deoxy-D-gluconate 6-phosphate → Glyceraldehyde 3-phosphate + Pyruvate | cytosol | 4.1.2.14 | - | -
2-Deoxy-D-ribose-5-phosphate acetaldehyde-lyase | 2-deoxy-D-ribose 5-phosphate(2-) ⇌ Acetaldehyde + Glyceraldehyde 3-phosphate | cytosol | 4.1.2.4 | ECP030526011_RS23575 | -
Transaldolase | Glyceraldehyde 3-phosphate + Sedoheptulose 7-phosphate ⇌ D-Erythrose 4-phosphate + D-Fructose 6-phosphate | cytosol | 2.2.1.2 | 1116085.3.2628_41.peg or 1116085.3.4732_41.peg | -
Sedoheptulose 1,7-bisphosphate D-glyceraldehyde-3-phosphate-lyase | Sedoheptulose 1,7-bisphosphate ⇌ Dihydroxyacetone phosphate + D-Erythrose 4-phosphate | cytosol | 4.1.2.13 | ECP030526011_RS15815 or ECP030526011_RS11500 | -
Transketolase | D-Erythrose 4-phosphate + D-xylulose 5-phosphate(2-) ⇌ D-Fructose 6-phosphate + Glyceraldehyde 3-phosphate | cytosol | 2.2.1.1 | 1116085.3.2629_42.peg or 1116085.3.3159_42.peg | -
Transketolase | alpha-D-Ribose 5-phosphate + D-xylulose 5-phosphate(2-) ⇌ Glyceraldehyde 3-phosphate + Sedoheptulose 7-phosphate | cytosol | 2.2.1.1 | 1116085.3.2629_42.peg or 1116085.3.3159_42.peg | -
ATPSedoheptulose 7-phosphate 1-phosphotransferase | ATP + Sedoheptulose 7-phosphate → ADP + proton + Sedoheptulose 1,7-bisphosphate | cytosol | 2.7.1.11 | ECP030526011_RS21010 | -
Phosphogluconate Dehydrogenase | 6-Phospho-D-gluconate + Nicotinamide adenine dinucleotide phosphate → Carbon dioxide + Nicotinamide adenine dinucleotide phosphate - reduced + D-ribulose 5-phosphate(2-) | cytosol | 1.1.1.351, 1.1.1.44 | 1116085.3.2187_18.peg | -
Ribulose 5-Phosphate 3-Epimerase | D-ribulose 5-phosphate(2-) ⇌ D-xylulose 5-phosphate(2-) | cytosol | 5.1.3.1 | ECP030526011_RS18225 | -
Ribose-5-Phosphate Isomerase | alpha-D-Ribose 5-phosphate ⇌ D-ribulose 5-phosphate(2-) | cytosol | 5.3.1.6 | 1116085.3.4400_40.peg | -
Deoxyribokinase | ATP + 2-deoxy-D-ribose → 2-deoxy-D-ribose 5-phosphate(2-) + ADP + proton | cytosol | 2.7.1.15 | ECP030526011_RS20195 | -
2-Deoxy-D-Ribose 1-Phosphate 1, 5-Phosphomutase Ec:5.4.2.7 | 2-Deoxy-D-ribose 1-phosphate ⇌ 2-deoxy-D-ribose 5-phosphate(2-) | cytosol | 5.4.2.7 | ECP030526011_RS23585 | -
beta-D-Glucose-6-phosphateNADP+ 1-oxoreductase | beta-D-glucose 6-phosphate + Nicotinamide adenine dinucleotide phosphate ⇌ 6-phospho-D-glucono-1,5-lactone + proton + Nicotinamide adenine dinucleotide phosphate - reduced | cytosol | 1.1.1.49 | 1116085.3.1962_46.peg | -
6-Phosphogluconolactonase | 6-phospho-D-glucono-1,5-lactone + Water → 6-Phospho-D-gluconate + proton | cytosol | 3.1.1.31 | 1116085.3.839_32.peg | -
glucose 6-phosphate dehydrogenase | D-Glucose 6-phosphate + Nicotinamide adenine dinucleotide phosphate → 6-phospho-D-glucono-1,5-lactone + proton + Nicotinamide adenine dinucleotide phosphate - reduced | cytosol | - | 1116085.3.1962_46.peg | -
Glucose dehydrogenase (ubiquinone-8 as acceptor), periplasmatic | D-glucose [periplasm] + Water [periplasm] + Ubiquinone-8 [cytosol] → D-gluconate [periplasm] + proton [periplasm] + Ubiquinol-8 [cytosol] | several | - | - | -
L-idonate 5-dehydrogenase | 5-Dehydro-D-gluconate + proton + Nicotinamide adenine dinucleotide - reduced ⇌ L-Idonate + Nicotinamide adenine dinucleotide | cytosol | 1.1.1.264 | - | -
Phosphopentomutase | alpha-D-Ribose 1-phosphate ⇌ alpha-D-Ribose 5-phosphate | cytosol | 5.4.2.-, 5.4.2.2, 5.4.2.7 | ECP030526011_RS23585 | -
Phosphoribosylpyrophosphate Synthetase | ATP + alpha-D-Ribose 5-phosphate ⇌ AMP + proton + 5-Phospho-alpha-D-ribose 1-diphosphate | cytosol | 2.7.6.1 | ECP030526011_RS06565 | -
Ribokinase | ATP + D-ribose → ADP + proton + alpha-D-Ribose 5-phosphate | cytosol | 2.7.1.15 | ECP030526011_RS20195 | -
D-Ribulokinase | ATP + D-ribulose → ADP + proton + D-ribulose 5-phosphate(2-) | cytosol | 2.7.1.47 | ECP030526011_RS00270 | -
L-ribulokinase (L-ribulose) | ATP + L-Ribulose → ADP + proton + L-Ribulose 5-phosphate | cytosol | 2.7.1.16 | ECP030526011_RS00270 | -
Xylulokinase | ATP + D-xylulose → ADP + proton + D-xylulose 5-phosphate(2-) | cytosol | 2.7.1.17 | ECP030526011_RS19100 | -